model_updatedBiggDatabase (BioSystemsUM/bit-analysis): genome-scale metabolic model of an organism or community that the file does not name
File model_Sthermophilus_random5_restrictive.xml in the GitHub repository BioSystemsUM/bit-analysis.

The model has 494 reactions, 611 metabolites and 293 genes. Metabolites by compartment: cytosol 483, extracellular space 49, mitochondria 41, peroxisome/glyoxysome 28, nucleus 10.
The model file names no subsystems; reactions are grouped by the subsystem or pathway that their identifiers have in BiGG, VMH, KEGG or MetaCyc, so a group may be only a fragment of its pathway.

Subsystems (reactions, genes):
- Reactions with no subsystem: 436, 234
- Transport: 58, 59